One subsystem of Generated from BioCyc Pathway/Genome Database (eriwitt/HelpColForPTools), a genome-scale metabolic model of an organism or community that the file does not name: 3 reactions and 1 gene.

1. RXN-7716, EC 1.8.1.4
   a [2-oxoglutarate dehydrogenase E2 protein] N6-dihydrolipoyl-L-lysine + NAD+ -> a [2-oxoglutarate dehydrogenase E2 protein] N6-lipoyl-L-lysine + NADH + H+  (CCO-CYTOSOL)
   Genes: Swol_1978

2. 2OXOGLUTDECARB-RXN, EC 1.2.4.2
   2-oxoglutarate + a [2-oxoglutarate dehydrogenase E2 protein] N6-lipoyl-L-lysine + H+ -> a [2-oxoglutarate dehydrogenase E2 protein] N6-S-succinyldihydrolipoyl-L-lysine + CO2  (CCO-CYTOSOL)
   Genes: Swol_1978

3. dihydrolipoamide S-succinyltransferase, EC 2.3.1.61
   succinyl-CoA + a [2-oxoglutarate dehydrogenase E2 protein] N6-dihydrolipoyl-L-lysine <-> coenzyme A + a [2-oxoglutarate dehydrogenase E2 protein] N6-S-succinyldihydrolipoyl-L-lysine  (CCO-CYTOSOL)
   Genes: Swol_1978

Subsystem: PWY-5084, TCA